One subsystem of AGORA2 Enterococcus faecalis DS5, a genome-scale metabolic model of Enterococcus faecalis DS5, version 2.01: 14 reactions and 25 genes.

reaction | equation | compartment | EC | gene rule | PMID
N-Acetylglucosamine Kinase | N-acetyl-D-glucosamine + ATP → N-acetyl-D-glucosamine 6-phosphate(2-) + ADP + H+ | cytosol | 2.7.1.59 | - | -
Phosphoacetylglucosamine Mutase | N-acetyl-D-glucosamine 6-phosphate(2-) ⇌ N-Acetyl-D-glucosamine 1-phosphate | cytosol | 5.4.2.3 | WP_002356179.1 or EFEG_RS08815 | -
UDP-N-Acetylglucosamine Diphosphorylase | N-Acetyl-D-glucosamine 1-phosphate + H+ + UTP → Diphosphate + UDP-N-acetyl-alpha-D-glucosamine(2-) | cytosol | 2.7.7.23 | 565643.5.506_5_4.peg | -
UDP-N-acetylglucosamine 2-epimerase | UDP-N-acetyl-alpha-D-glucosamine(2-) ⇌ UDP-N-acetyl-D-mannosamine | cytosol | 5.1.3.14 | WP_002387311.1 or EFEG_RS15185 | -
beta-1,4-N-acetylmannosaminyltransferase | UDP-N-acetyl-D-mannosamine + Undecaprenyl diphospho N-acetyl-glucosamine ⇌ N-Acetyl-beta-D-mannosaminyl-1,4-N-acetyl-D- glucosaminyldiphosphoundecaprenol + H+ + UDP | cytosol | 2.4.1.187 | - | -
UDP-N-acetyl-D-glucosamine 2-epimerase (Hydrolysis) | H2O + UDP-N-acetyl-alpha-D-glucosamine(2-) ⇌ N-acetyl-D-mannosamine + H+ + UDP | cytosol | 3.2.1.183, 5.1.3.14, 5.1.3.7 | EFEG_RS15185 or WP_002387311.1 | -
N-Acetyl-D-Mannosamine Kinase | N-acetyl-D-mannosamine + ATP → N-acetyl-D-mannosamine 6-phosphate(2-) + ADP + H+ | cytosol | 2.7.1.60 | WP_002365792.1 | -
N-acetylmannosamine 6-phosphate epimerase | N-acetyl-D-mannosamine 6-phosphate(2-) ⇌ N-acetyl-D-glucosamine 6-phosphate(2-) | cytosol | 5.1.3.9 | WP_002364901.1 or WP_002364575.1 or EFEG_RS12230 | -
N-Acetylglucosamine-6-Phosphate Deacetylase | N-acetyl-D-glucosamine 6-phosphate(2-) + H2O → Acetate + D-Glucosamine 6-phosphate | cytosol | 3.5.1.25 | WP_002357814.1 or EFEG_RS16025 or EFEG_RS18430 or WP_002386286.1 | -
Glucosamine-6-Phosphate Deaminase | D-Glucosamine 6-phosphate + H2O → D-Fructose 6-phosphate + Ammonium | cytosol | 3.5.99.6 | EFEG_RS12660 or EFEG_RS12500 or WP_002355352.1 | -
Glutamine-Fructose-6-Phosphate Transaminase | D-Fructose 6-phosphate + L-glutamine → D-Glucosamine 6-phosphate + L-glutamate | cytosol | 2.6.1.16 | 565643.5.119.peg | -
UDP-N-Acetylglucosamine 4-Epimerase | UDP-N-acetyl-alpha-D-glucosamine(2-) ⇌ UDP-N-acetyl-D-galactosamine(2-) | cytosol | 5.1.3.7 | EFEG_RS07220 or EFEG_RS11815 or WP_002365473.1 or EFEG_RS17260 | -
UDP-N-acetylglucosamine 1-carboxyvinyltransferase (EC 2.5.1.7) | Phosphoenolpyruvate + UDP-N-acetyl-alpha-D-glucosamine(2-) ⇌ phosphate + UDP-N-acetyl-3-O-(1-carboxyvinyl)-D-glucosamine | cytosol | 2.5.1.7 | WP_002356562.1 or WP_002357969.1 or EFEG_RS17740 or EFEG_RS13645 | -
UDPglucosamine 4-epimerase | UDP-glucosamine ⇌ UDP-galactosamine | cytosol | - | EFEG_RS17260 or EFEG_RS11815 or WP_002365473.1 or EFEG_RS07220 | -

Subsystem: Aminosugar metabolism